Biotin metabolism in Dialister succinatiphilus
Subsystem of Dialister_succinatiphilus (ChildrenGutMicrobialGEMs), a genome-scale metabolic model of Dialister succinatiphilus. It holds 4 reactions.

- CoA + H+ + ATP + Pimelate → PPi + AMP + Pimeloyl-CoA in the cyrosol. 6-Carboxyhyxanoate:CoA ligase (AMP-forming) (EC 6.2.1.14), no gene assigned.
- H+ + L-Alanine + Pimeloyl-CoA → CoA + CO2 + 8-Amino-7-oxononanoate in the cyrosol. 6-Carboxyhexanoyl-CoA:L-alanine C-carboxyhexanoyltransferase (EC 2.3.1.47), no gene assigned.
- S-Adenosyl-L-methionine + 8-Amino-7-oxononanoate ⇌ 7-8-Diaminononanoate + S-Adenosyl-4-methylthio-2-oxobutanoate in the cyrosol. S-Adenosyl-L-methionine:8-amino-7-oxononanoate aminotransferase (EC 2.6.1.62), no gene assigned.
- CO2 + ATP + 7-8-Diaminononanoate → 3 H+ + Phosphate + ADP + Dethiobiotin in the cyrosol. 7,8-Diaminononanoate:carbon-dioxide cyclo-ligase (EC 6.3.3.3), no gene assigned.